SRR9220540.asm1 (Gibbons-Lab/2021_microbiome_course_data): Vitamin B12 and protoheme metabolism
Organism: an organism or community that the file does not name
3 reactions and 2 genes.
The model file names no subsystems; reactions are grouped by the subsystem or pathway that their identifiers have in BiGG, VMH, KEGG or MetaCyc, so a group may be only a fragment of its pathway.

- Adenosyl cobinamide + GTP <=> Adenosyl cobinamide phosphate + GDP + H+ in the cytosol. GDOCBIK, encoded by k141_74_33.
- S-Adenosyl-L-methionine + 7 H+ + Uroporphyrinogen III => S-Adenosyl-L-homocysteine + Precorrin-1 in the cytosol. SAMU3, encoded by k141_1584_31.
- S-Adenosyl-L-methionine + Precorrin-1 => S-Adenosyl-L-homocysteine + Dihydrosirohydrochlorin + 8 H+ in the cytosol. ALMPC, encoded by k141_1584_31.

Genes: k141_1584_31, k141_74_33